AGORA2 Staphylococcus aureus subsp aureus 21283: Fructose and mannose metabolism
Organism: Staphylococcus aureus subsp aureus 21283
6 reactions and 6 genes.

1. D-Fructose 1-Phosphate D-Glyceraldehyde-3-Phosphate-Lyase, EC 4.1.2.13
   D-Fructose 1-phosphate ⇌ Dihydroxyacetone phosphate + D-Glyceraldehyde  (cytosol)
   Genes: SA21283_RS06550
   Rhea 30854; KEGG R02568; MetaNetX MNXR99460

2. Hexokinase (D-Mannose:ATP), EC 2.7.1.1, 2.7.1.7
   ATP + D-Mannose → ADP + H+ + D-Mannose 6-phosphate  (cytosol)
   Rhea 11031; KEGG R01326; MetaNetX MNXR95795

3. Mannose-6-Phosphate Isomerase, EC 5.3.1.8
   D-Mannose 6-phosphate ⇌ D-Fructose 6-phosphate  (cytosol)
   Genes: SA21283_RS08105 or SA21283_RS07400
   KEGG R01819; MetaNetX MNXR101382

4. mannitol-1-phosphate 5-dehydrogenase, EC 1.1.1.17
   D-Mannitol 1-phosphate + NAD+ ⇌ D-Fructose 6-phosphate + H+ + NADH  (cytosol)
   Genes: SA21283_RS07475
   MetaNetX MNXR83262

5. Phosphomannomutase, EC 5.4.2.8
   D-Mannose 1-phosphate ⇌ D-Mannose 6-phosphate  (cytosol)
   Genes: SA21283_RS03780
   Rhea 11143; KEGG R01818; MetaNetX MNXR101729

6. Hexokinase (D-Fructose:ATP), EC 2.7.1.1, 2.7.1.4
   ATP + D-Fructose → ADP + D-Fructose 6-phosphate + H+  (cytosol)
   Genes: SA21283_RS04630
   KEGG R00867; MetaNetX MNXR100614

Genes: SA21283_RS06550, SA21283_RS04630, SA21283_RS07475, SA21283_RS08105, SA21283_RS07400, SA21283_RS03780